E_rectale_ATCC33656 (cumbof/muODE): (S)-propane-1,2-diol degradation
Organism: an organism or community that the file does not name
23 reactions and 7 genes.

1. ATP:acetate phosphotransferase, EC 2.7.2.1
   ATP + Acetate ⇌ ADP + Acetylphosphate  (cytosol)
   Genes: NC_012781_1_1303

2. Ethanol:NAD+ oxidoreductase, EC 1.1.1.1
   NAD + Ethanol ⇌ H+ + NADH + Acetaldehyde  (cytosol)
   Genes: NC_012781_1_1973 or NC_012781_1_86 or NC_012781_1_946

3. propanoyl-CoA:phosphate propanoyltransferase, EC 2.3.1.222
   Phosphate + Propionyl-CoA ⇌ CoA + Propionyl phosphate  (cytosol)
   Genes: NC_012781_1_1255

4. ATP:propanoate phosphotransferase, EC 2.7.2.15, 2.7.2.1
   ATP + Propionate ⇌ ADP + Propionyl phosphate  (cytosol)
   Genes: NC_012781_1_1303

5. Glycerol:NAD+ oxidoreductase, EC 1.1.1.21
   NAD + Glycerol ⇌ H+ + NADH + D-Glyceraldehyde  (cytosol)
   Genes: NC_012781_1_1973 or NC_012781_1_2208 or NC_012781_1_3064 or NC_012781_1_86 or NC_012781_1_946

6. ATP:butanoate 1-phosphotransferase, EC 2.7.2.7, 2.7.2.1, 2.7.2.15, 2.7.2.14
   ATP + Butyrate ⇌ ADP + Butanoylphosphate  (cytosol)

7. Retinol:NAD+ oxidoreductase, EC 1.1.1.1
   NAD + Retinol ⇌ H+ + NADH + Retinal  (cytosol)
   Genes: NC_012781_1_1973 or NC_012781_1_86 or NC_012781_1_946

8. (R)-Mevalonate:NAD+ oxidoreductase, EC 1.1.1.1
   NADH + Mevaldate → NAD + Mevalonic acid  (cytosol)
   Genes: NC_012781_1_1973 or NC_012781_1_86 or NC_012781_1_946

9. Propane-1,3-diol:NAD+ 1-oxidoreductase, EC 1.1.1.1
   H+ + NADH + Propanal ⇌ NAD + Optal  (cytosol)
   Genes: NC_012781_1_1973 or NC_012781_1_86 or NC_012781_1_946

10. Phenylethylalcohol:NAD+ oxidoreductase, EC 1.1.1.1
   NAD + 2-phenylethanol ⇌ H+ + NADH + alpha-Tolualdehyde  (cytosol)
   Genes: NC_012781_1_1973 or NC_012781_1_86 or NC_012781_1_946

11. ATP:branched-chain-fatty-acid 1-phosphotransferase, EC 2.7.2.7, 2.7.2.1, 2.7.2.15, 2.7.2.14
   H+ + ATP + Isobutyrate ⇌ ADP + 2-Methylpropionyl phosphate  (cytosol)

12. 4-Hydroxyphenylethanol:NAD+ oxidoreductase, EC 1.1.1.1
   NAD + Tyrosol ⇌ H+ + NADH + 4-Hydroxyphenylacetaldehyde  (cytosol)
   Genes: NC_012781_1_1973 or NC_012781_1_86 or NC_012781_1_946

13. rxn03282, EC 1.1.1.1
   NAD + 5beta-Cholestane-3alpha,7alpha,26-triol ⇌ H+ + NADH + 3alpha,7alpha-Dihydroxy-5beta-cholestan-26-al  (cytosol)
   Genes: NC_012781_1_1973 or NC_012781_1_86 or NC_012781_1_946

14. 3,4-Dihydroxyphenylethyleneglycol:NAD+ oxidoreductase, EC 1.1.1.1
   NAD + 3,4-Dihydroxyphenylethyleneglycol ⇌ H+ + NADH + 3,4-Dihydroxymandelaldehyde  (cytosol)
   Genes: NC_012781_1_1973 or NC_012781_1_86 or NC_012781_1_946

15. 3-Methylbutanol:NAD(P) oxidoreductase, EC 1.1.1.1
   NAD + Isoamyl alcohol ⇌ H+ + NADH + 3-Methylbutanal  (cytosol)
   Genes: NC_012781_1_1973 or NC_012781_1_86 or NC_012781_1_946

16. 1-hydroxymethylnaphthalene:NAD+ oxidoreductase, EC 1.1.1.1
   NAD + 1-Naphthalenemethanol ⇌ H+ + NADH + 1-Naphthaldehyde  (cytosol)
   Genes: NC_012781_1_1973 or NC_012781_1_86 or NC_012781_1_946

17. (2-naphthyl)methanol:NAD+ oxidoreductase, EC 1.1.1.1
   NAD + (2-Naphthyl)methanol ⇌ H+ + NADH + 2-Naphthaldehyde  (cytosol)
   Genes: NC_012781_1_1973 or NC_012781_1_86 or NC_012781_1_946

18. Trichloroethanol:NAD+ oxidoreductase, EC 1.1.1.1
   H+ + NADH + Chloral hydrate → H2O + NAD + Trichloroethanol  (cytosol)
   Genes: NC_012781_1_1973 or NC_012781_1_86 or NC_012781_1_946

19. alcophosphamide:NAD+ oxidoreductase, EC 1.1.1.1
   H+ + NADH + Aldophosphamide ⇌ NAD + Alcophosphamide  (cytosol)
   Genes: NC_012781_1_1973 or NC_012781_1_86 or NC_012781_1_946

20. 2-phenyl-1,3-propanediol monocarbamate:NAD+ oxidoreductase, EC 1.1.1.1
   NAD + 2-Phenyl-1,3-propanediol monocarbamate ⇌ H+ + NADH + 3-Carbamoyl-2-phenylpropionaldehyde  (cytosol)
   Genes: NC_012781_1_1973 or NC_012781_1_86 or NC_012781_1_946

21. 4-hydroxy-5-phenyltetrahydro-1,3-oxazin-2-one:NAD+ oxidoreductase, EC 1.1.1.1
   NAD + 4-Hydroxy-5-phenyltetrahydro-1,3-oxazin-2-one ⇌ H+ + NADH + 5-Phenyl-1,3-oxazinane-2,4-dione  (cytosol)
   Genes: NC_012781_1_1973 or NC_012781_1_86 or NC_012781_1_946

22. trans-3-Chloro-2-propene-1-ol:NAD+ oxidoreductase, EC 1.1.1.1
   NAD + trans-3-Chloro-2-propene-1-ol ⇌ H+ + NADH + 3-Chloroallyl aldehyde  (cytosol)
   Genes: NC_012781_1_1973 or NC_012781_1_86 or NC_012781_1_946

23. cis-3-Chloro-2-propene-1-ol:NAD+ oxidoreductase, EC 1.1.1.1
   NAD + cis-3-Chloro-2-propene-1-ol ⇌ H+ + NADH + cis-3-Chloroallyl aldehyde  (cytosol)
   Genes: NC_012781_1_1973 or NC_012781_1_86 or NC_012781_1_946